iJN1463_naringenin_corrected (SBGlab/introduccion_a_FLYCOP): Exchange and demand reactions
Organism: Pseudomonas putida KT2440
251 reactions.

Boundary reactions, cytosol, leaves the system: 5'-deoxyribose; S-Adenosyl-4-methylthio-2-oxobutanoate; C100 Medium chain length aliphatic Polyhydroxyalkanote; C100 Medium chain length phenyl Polyhydroxyalkanoate; C101 Medium chain length aliphatic Polyhydroxyalkanote; C120 Medium chain length Polyhydroxyalkanoate; C121 Medium chain length Polylydroxyalkanoate; C121d5 Medium chain length Polyhydroxyalkanoate; C140 Medium chain length Polylydroxyalkanoate; C141 Medium chain length Polyhydroxyalkanoate; C141 Medium chain length Polyhydroxyalkanoate cis 5; C142 Medium chain length Polyhydroxyalkanoate; C40 Medium chain length aliphatic Polyhydroxyalcanoate; C40 Medium chain length acetylthio Polyhydroxyalkanoate; C40 Medium chain length phenyl Polyhydroxyalkanoate; C50 Medium chain length aliphatic Polyhydroxyalkanoate; C50 Medium chaing length phenyl Polyhydroxyalkanoate; C60 Medium chain length aliphatic Polyhydroxyalkanoate; C60 Medium chain length acetylthio Polyhydroxyalkanoate; C60 Medium chaing length phenyl Polyhydroxyalkanoate; C70 Medium chain length aliphatic Polyhydroxyalkanoate; C70 Medium chain length phenyl Polyhydroxyalkanoate; C80 Medium chain length aliphatic Polyhydroxyalkanoate; C80 Medium chain length phenyl Polyhydroxyalkanoate; C90 Medium chain length aliphatic Polyhydroxyalkanoate; C90 Medium chain length phenyl Polyhydroxyalkanoate; N-acetylmuramate 6-phosphate; Polyphosphate 50; N-Acetyl-D-glucosamine; 1,2-Dioxopropanoic acid; Tripeptide derivated from pqq biosynthesis.
Boundary reactions, extracellular space, leaves the system: 1,2-Diacyl-sn-glycerol (dihexadecanoyl, n-C16:0); 1 3 Diaminopropane; 1 Acyl sn glycerol hexadecanoate; 1 Acyl sn glycerol octadecanoate; 1 Acyl sn glycerol nC181d9; 1 Acyl sn glycerol nC182d9d12; 2,5-diketo-D-gluconate; Meso-2,6-Diaminoheptanedioate; 2-Aminoethylphosphonate; 2-Dehydro-D-gluconate; N 2 methyl 3 5 dinitrophenyl 4 methyl 3 5 dinitroaniline; 3,4-Dihydroxybenzoate; 3,4-Dihydroxy-trans-cinnamate; N N bis 3 5 dinitrotolyl amine; 3 Hydroxy 4 acetylthiobutanoic acid; 3-Methylbutanoic acid; L-Carnosine; Catechol; Cellulose (n=4 repeating units); Chloramphenicol; Carboxymycobactin T (R=8 carbon, final carbon is carboxyl group); Carbon monoxide; Coniferol; Creatine cytosol; Chromite; Creatinine; Cu+; Hydrogen cyanide; D-Cysteine; L-Cysteine; 1 2 Diacyl sn glycerol nC181d9; 1 2 Diacyl sn glycerol nC182d9d12; Decanoate (n-C10:0); 1 4 Diguanidinobutane; Dimmer of D mannuronate; N,N-Dimethylglycine; Dimethyl sulfone; L Ectoine; Enterochelin; Iron(III) chelated carboxymycobactin T (R=8 carbon, final carbon is carboxyl group); Fe(III)dicitrate; Iron III chelated mycobactin T; Ferrypyoverdine; Ferrypyoverdine P putida KT2440 specific; Ferrichrome minus Fe(III); Fe-enterobactin; Generic ferrioxamine-Fe-III; Ferroxamine minus Fe(3); Ferulate; Gallic acid; D-Galactarate; L-Glutamine; L-Glutamate; D-Glyceraldehyde; (R)-Glycerate; Glycol; Glycylglycine; L glycinylserine; Guanidinoacetate; Delta Guanidinovaleric acid; L-Homocysteine; Hexadecenoate (n-C16:1); Homogentisate; L-Histidine; L histidinylglycine; L histidinylhistidine; L-Homoserine; Heptanoate; Hexanoate (n-C6:0); Isocitrate; L-Isoleucine; D-Lactate; L-Lactate; D Leucine; L-Leucine; Leucylleucine; Lipopolysacharide LPS from P putida KT2440; D-Lysine; L-Lysine; M-Xylene; D-Malate; L-Malate; D Mannuronate; Mycobactin T; L-Methionine; S-Methyl-L-methionine; Nonanoate; O methyltoluene; Octanoate (n-C8:0); D-Ornithine; 2-Oxoarginine; P-methyltoluene; Phenylacetaldehyde; Pb2; Phenylethyl alcohol; Pentanesulfonate; D-phenylalanine; L-Phenylalanine; 10 Phenyldecanoic acid; 7 Phenylheptanoic acid; 6 Phenylhexanoic acid; 9 Phenylnonanoic acid; 8 Phenyloctanoic acid; 5 phenylvaleric acid; (R)-Pantothenate; Beta 1 4 glycosidic 1 beta D mannuronic 4L guluronic acid; Beta 1 4 glycosidic 2 beta D mannuronic 3L guluronic acid; Beta 1 4 glycosidic 3 beta D mannuronic 2L guluronic acid; Beta 1 4 glycosidic 4 beta D mannuronic 1L guluronic acid; Prealginate KT2440 beta 1 4 linked copolymers of bL guluronic acid 5 units; D-Proline; L-Proline; L-Prolinylglycine; Pentanoate; Petroselaidic acid; Pyoverdine; Pyoverdine P putida specific; Quinate; D-Ribose; Antimonite; D-Serine; L-Serine; Sulfur dioxide; Triacylglycerol hexadecanoate; Triacylglycerol octadecanoate; Triacylglycerol nC181d9; Triacylglycerol nC182d9d12; Thiocyanate; L-Threonine; Trimmer of D mannuronate; 2 4 6 Trinitrotoluene; Toluene; L-Tryptophan; Tetradecenoate (n-C14:1); Tetracycline; D Tyrosine; L-Tyrosine; Vaccenic acid; D Valine; L-Valine; Vanillin; Vanillate; 4 Hydroxypentanoate; 4 Oxopentanoate; 3-Oxoadipate; Cis 4 Hydroxy D proline; 5-Methylcytosine; 5-Oxoproline; 6 acetylthiohexanoic acid; 6-Hydroxynicotinate.
Boundary reactions, extracellular space, leaves the system: D-Methionine; L-alanine-L-glutamate; N-Carbamoylputrescine; 3 Hydroxy 4Z decenic acid; 3 Hydroxy 4 acetylthiobutanoic acid; 3 Hydroxy 6acetylthiohexanoic acid; 3 hydroxy cis myristol 7 en; 3 hydroxydecanoic acid; 3 Hydroxydodecanoic 5 en acid; 3 Hydroxydodecanoic 6 en acid; 3 Hydroxydodecanoic acid; 3 Hydroxyhexadecanoic acid; 3 hydroxyheptanoic acid; 3 hydroxyhexanoic acid; 3 hydroxynonanoic acid; 3 hydroxyoctanoic acid; 3 Hydroxyphenylbutanoic acid; 3 Hydroxy 10 phenyldecanoic acid; 3 Hydroxy 7 phenylheptanoic acid; 3 Hydroxy 6 phenylhexanoic acid; 3 Hydroxy 9 phenylnonanoic acid; 3 Hydroxy 8 phenyloctanoic acid; 3 Hydroxy 5 phenylpentanoic acic; 3 Hydroxypentanoic acid; 3 hydroxy 5Z 8Z tetradecedienic acid; 3 hydroxy 5Z tetradecenic acid; 3 Hydroxytetradecanoic acid; O-Acetyl-L-serine; R Acetoin; Silver; Agmatine; Beta-Alanine; D-Alanine; L-Alanine; L alaninyltryptophan; Alginate 1 units of acetylated D mannuronate and 4 units ofL guluronate; Alginate 2 units of acetylated D mannuronate and 3 units ofL guluronate; Alginate 3 units of acetylated D mannuronate and 2 units ofL guluronate; Alginate 4 units of acetylated D mannuronate and one unit ofL guluronate; Alginate 5 units of D mannuronate completelly acetylated; Ampicillin; Aerobactin minus Fe3; Aerobactin; D-Arginine; L-Arginine; D Asparagine; L-Asparagine; L-Aspartate; Beta alanylL alanine; Beta alanyl beta alanine; Beta alanylL glycine; Beta alanylL leucine; Beta Alaninamide; Biliverdin cytosol; Naringenin.
Boundary reactions, extracellular space, closed by default: D-Glucose; Malonate.
Boundary reactions, extracellular space, both ways: Tungstate; N Acetylmethionine sulfoximine; N Acetylphosphinothricin; 2 Decanone; 3 Decanone; 4 Decanone; Methionine sulfoximine; 2 Nonanone; L Phosphinothricin; 2 Undecanone; Trans 4 Hydroxycinnamate.
Boundary reactions, cytosol, both ways: Pre existent Polyhydroxyalkanoate granule.
Boundary reactions, cytosol, enters the system: Peptide pqqA from Pseudomonas putida MWTKPAYTDLRIGFEVTMYFANR.